Fatty acid synthesis in Anaerococcus lactolyticus S7 1 13
Subsystem of AGORA2 Anaerococcus lactolyticus S7 1 13, a genome-scale metabolic model of Anaerococcus lactolyticus S7 1 13, version 2.01. It holds 85 reactions and 5 genes.

1. 3-oxoacyl-[acyl-carrier-protein] reductase (n-C10:0), EC 1.1.1.100
   3-Oxodecanoyl-[acyl-carrier protein] + H+ + NADPH ⇌ (R)-3-Hydroxydecanoyl-[acyl-carrier protein] + NADP+  (cytosol)
   Genes: HMPREF1630_RS07620 or HMPREF1630_RS07435

2. 10-methyl-3-oxo-undecanoyl-ACPNADP+ oxidoreductase, EC 1.1.1.100
   10-methyl-3-oxo-undecanoyl-ACP + H+ + NADPH ⇌ 10-methyl-3-hydroxy-undecanoyl-ACP + NADP+  (cytosol)
   Genes: HMPREF1630_RS07620 or HMPREF1630_RS07435

3. 3-oxoacyl-[acyl-carrier-protein] reductase (n-C12:0), EC 1.1.1.100
   3-Oxododecanoyl-[acyl-carrier protein] + H+ + NADPH ⇌ (R)-3-Hydroxydodecanoyl-[acyl-carrier protein] + NADP+  (cytosol)
   Genes: HMPREF1630_RS07620 or HMPREF1630_RS07435

4. 12-methyl-3-oxo-tridecanoyl-ACPNADP+ oxidoreductase, EC 1.1.1.100
   12-methyl-3-oxo-tridecanoyl-ACP + H+ + NADPH ⇌ 12-methyl-3-hydroxy-tridecanoyl-ACP + NADP+  (cytosol)
   Genes: HMPREF1630_RS07435 or HMPREF1630_RS07620

5. 3-oxoacyl-[acyl-carrier-protein] reductase (n-C14:0), EC 1.1.1.100
   3-Oxotetradecanoyl-[acyl-carrier protein] + H+ + NADPH ⇌ (R)-3-Hydroxytetradecanoyl-[acyl-carrier protein] + NADP+  (cytosol)
   Genes: HMPREF1630_RS07435 or HMPREF1630_RS07620

6. 14-methyl-3-oxo-pentadecanoyl-ACPNADP+ oxidoreductase, EC 1.1.1.100
   14-methyl-3-oxo-pentadecanoyl-ACP + H+ + NADPH ⇌ 14-methyl-3-hydroxy-pentadecanoyl-ACP + NADP+  (cytosol)
   Genes: HMPREF1630_RS07435 or HMPREF1630_RS07620

7. 3-oxoacyl-[acyl-carrier-protein] reductase (n-C16:0), EC 1.1.1.100
   3-Oxohexadecanoyl-[acyl-carrier protein] + H+ + NADPH ⇌ R-3-hydroxypalmitoyl-[acyl-carrier protein] + NADP+  (cytosol)
   Genes: HMPREF1630_RS07435 or HMPREF1630_RS07620

8. 3-oxoacyl-[acyl-carrier-protein] reductase (n-C18:0), EC 1.1.1.100
   3-Oxooctadecanoyl-[acyl-carrier protein] + H+ + NADPH ⇌ (R)-3-Hydroxyoctadecanoyl-[acyl-carrier protein] + NADP+  (cytosol)
   Genes: HMPREF1630_RS07435 or HMPREF1630_RS07620

9. 4-methyl-3-oxo-pentanoyl-ACPNADP+ oxidoreductase, EC 1.1.1.100
   4-methyl-3-oxo-pentanoyl-ACP + H+ + NADPH ⇌ 4-methyl-3-hydroxy-pentanoyl-ACP + NADP+  (cytosol)
   Genes: HMPREF1630_RS07435 or HMPREF1630_RS07620

10. 3-oxoacyl-[acyl-carrier-protein] reductase (n-C6:0), EC 1.1.1.100
   3-Oxohexanoyl-[acyl-carrier protein] + H+ + NADPH ⇌ (R)-3-Hydroxyhexanoyl-[acyl-carrier protein] + NADP+  (cytosol)
   Genes: HMPREF1630_RS07435 or HMPREF1630_RS07620

11. 6-methyl-3-oxo-heptanoyl-ACPNADP+ oxidoreductase, EC 1.1.1.100
   6-methyl-3-oxo-heptanoyl-ACP + H+ + NADPH ⇌ 6-methyl-3-hydroxy-heptanoyl-ACP + NADP+  (cytosol)
   Genes: HMPREF1630_RS07620 or HMPREF1630_RS07435

12. 3-oxoacyl-[acyl-carrier-protein] reductase (n-C8:0), EC 1.1.1.100
   3-Oxooctanoyl-[acyl-carrier protein] + H+ + NADPH ⇌ (R)-3-Hydroxyoctanoyl-[acyl-carrier protein] + NADP+  (cytosol)
   Genes: HMPREF1630_RS07435 or HMPREF1630_RS07620

13. 8-methyl-3-oxo-nonanoyl-ACPNADP+ oxidoreductase, EC 1.1.1.100
   8-methyl-3-oxo-nonanoyl-ACP + H+ + NADPH ⇌ 8-methyl-3-hydroxy-nonanoyl-ACP + NADP+  (cytosol)
   Genes: HMPREF1630_RS07620 or HMPREF1630_RS07435

14. 3-hydroxyacyl-CoA ((R)-3-hydroxybutanoyl-CoA), EC 4.2.1.55
   (R)-3-hydroxybutanoyl-CoA(4-) ⇌ crotonoyl-CoA(4-) + H2O  (cytosol)
   Genes: HMPREF1630_RS09080

15. 3-hydroxyacyl-CoA dehydratase (3-hydroxybutanoyl-CoA), EC 4.2.1.17
   (S)-3-hydroxybutanoyl-CoA(4-) ⇌ crotonoyl-CoA(4-) + H2O  (cytosol)

16. Fatty-Acid- Coenzyme A Ligase (Tetradecanoate), EC 6.2.1.3
   ATP + CoA + tetradecanoate (n-C14:0) → AMP + Diphosphate + Tetradecanoyl-CoA (n-C14:0CoA)  (cytosol)
   Genes: HMPREF1630_RS08085

17. C160 Fatty Acid Activation, EC 6.2.1.3
   ATP + CoA + Hexadecanoate (n-C16:0) → AMP + Palmitoyl-CoA (n-C16:0CoA) + Diphosphate  (cytosol)
   Genes: HMPREF1630_RS08085

18. Fatty-Acid- Coenzyme A Ligase (Hexadecenoate)
   ATP + CoA + Hexadecenoate (n-C16:1) ⇌ AMP + Hexadecenoyl-CoA (n-C16:1CoA) + Diphosphate  (cytosol)
   Genes: HMPREF1630_RS08085

19. C180 Fatty Acid Activation, EC 6.2.1.3
   ATP + CoA + octadecanoate (n-C18:0) → AMP + Diphosphate + Stearoyl-CoA (n-C18:0CoA)  (cytosol)
   Genes: HMPREF1630_RS08085

20. C181 Fatty Acid Activation, EC 6.2.1.3
   ATP + CoA + octadecenoate (n-C18:1) → AMP + Octadecenoyl-CoA (n-C18:1CoA) + Diphosphate  (cytosol)
   Genes: HMPREF1630_RS08085

21. fatty-acid--CoA ligase (ANTEISO15), EC 6.2.1.3
   ATP + CoA + Fatty acid (Anteiso-C15:0) ⇌ fa4coa,Anteiso-C15:0 CoA Anteisopentadecanoyl-CoA + AMP + Diphosphate  (cytosol)
   Genes: HMPREF1630_RS08085

22. fatty-acid--CoA ligase (ANTEISO17), EC 6.2.1.3
   ATP + CoA + Fatty acid (Anteiso-C17:0) ⇌ fa12coa,Anteiso-C17:0 CoA Anteisoheptadecanoyl-CoA + AMP + Diphosphate  (cytosol)
   Genes: HMPREF1630_RS08085

23. fatty-acid--CoA ligase (ISO14), EC 6.2.1.3
   ATP + CoA + Fatty acid (Iso-C14:0) ⇌ AMP + fa1coa,Iso-C14:0 CoA Isotetradecanoyl-CoA + Diphosphate  (cytosol)
   Genes: HMPREF1630_RS08085

24. fatty-acid--CoA ligase (ISO15), EC 6.2.1.3
   ATP + CoA + Fatty acid (Iso-C15:0) ⇌ AMP + fa3coa,Iso-C15:0 CoA Isopentadecanoyl-CoA + Diphosphate  (cytosol)
   Genes: HMPREF1630_RS08085

25. fatty-acid--CoA ligase (ISO16), EC 6.2.1.3
   ATP + CoA + Fatty acid (iso-C16:0) ⇌ AMP + fa6coa,Iso-C16:0 CoA Isohexadecanoyl-CoA + Diphosphate  (cytosol)
   Genes: HMPREF1630_RS08085

26. fatty-acid--CoA ligase (ISO17), EC 6.2.1.3
   ATP + CoA + Fatty acid (Iso-C17:0) ⇌ AMP + fa11coa, Iso-C17:0 CoA Isoheptadecanoyl-CoA + Diphosphate  (cytosol)
   Genes: HMPREF1630_RS08085

27. 3-hydroxyacyl-CoA dehydrogenase (acetoacetyl-CoA), EC 1.1.1.35
   Acetoacetyl-CoA + H+ + NADH ⇌ (S)-3-hydroxybutanoyl-CoA(4-) + NAD+  (cytosol)
   Genes: unknown gene and HMPREF1630_RS04385

28. 3-hydroxyacyl-CoA dehydrogenase (3-oxohexanoyl-CoA), EC 1.1.1.35
   3-Oxohexanoyl-CoA + H+ + NADH ⇌ (S)-3-Hydroxyhexanoyl-CoA + NAD+  (cytosol)
   Genes: HMPREF1630_RS04385 and unknown gene

29. 3-hydroxyacyl-CoA dehydrogenase (3-oxooctanoyl-CoA), EC 1.1.1.35
   3-Oxooctanoyl-CoA + H+ + NADH ⇌ (S)-3-Hydroxyoctanoyl-CoA + NAD+  (cytosol)
   Genes: unknown gene and HMPREF1630_RS04385

30. 3-hydroxyacyl-CoA dehydrogenase (3-oxodecanoyl-CoA), EC 1.1.1.35
   3-Oxodecanoyl-CoA + H+ + NADH ⇌ (S)-3-Hydroxydecanoyl-CoA + NAD+  (cytosol)
   Genes: HMPREF1630_RS04385 and unknown gene

31. 3-hydroxyacyl-CoA dehydrogenase (3-oxododecanoyl-CoA), EC 1.1.1.35
   3-Oxododecanoyl-CoA + H+ + NADH ⇌ (S)-3-Hydroxydodecanoyl-CoA + NAD+  (cytosol)
   Genes: unknown gene and HMPREF1630_RS04385

32. 3-hydroxyacyl-CoA dehydrogenase (3-oxotetradecanoyl-CoA), EC 1.1.1.35
   3-Oxotetradecanoyl-CoA + H+ + NADH ⇌ (S)-3-Hydroxytetradecanoyl-CoA + NAD+  (cytosol)
   Genes: HMPREF1630_RS04385 and unknown gene

33. 3-hydroxyacyl-CoA dehydrogenase (3-oxohexadecanoyl-CoA), EC 1.1.1.35
   3-oxopalmitoyl-CoA(4-) + H+ + NADH ⇌ (S)-3-Hydroxyhexadecanoyl-CoA + NAD+  (cytosol)
   Genes: HMPREF1630_RS04385 and unknown gene

34. 3-hydroxyacyl-CoA dehydrogenase (2-Methylacetoacetyl-CoA), EC 1.1.1.35
   (2S,3S)-3-hydroxy-2-methylbutanoyl-CoA(4-) + NAD+ ⇌ 2-methylacetoacetyl-CoA(4-) + H+ + NADH  (cytosol)
   Genes: unknown gene and HMPREF1630_RS04385

35. 3-hydroxyadipyl-CoA dehydrogenase (NADH), EC 1.1.1.35
   (3S)-3-Hydroxyadipyl-CoA + NAD+ → H+ + NADH + 3-Oxoadipyl-CoA  (cytosol)
   Genes: unknown gene and HMPREF1630_RS04385

36. 10-methyl-3-hydroxy-dodecanoyl-ACP hydro-lyase, EC 4.2.1.59
   10-methyl-3-hydroxy-dodecanoyl-ACP → 10-methyl-trans-dodec-2-enoyl-ACP + H2O  (cytosol)

37. 10mtddec2eACP[c][e]:nad[c]P+ oxidoreductase (A-specific), EC 1.3.1.10
   10-methyl-trans-dodec-2-enoyl-ACP + H+ + NADPH → 10-methyl-dodecanoyl-ACP + NADP+  (cytosol)

38. 10-methyl-dodecanoyl-ACPmalonyl-[acyl-carrier-protein] C-acyltransferase (decarboxylating), EC 2.3.1.41
   10-methyl-dodecanoyl-ACP + H+ + Malonyl-[acyl-carrier protein] → 12-methyl-3-oxo-tetra-decanoyl-ACP + acyl carrier protein + CO2  (cytosol)

39. 12-methyl-3-oxo-tetra-decanoyl-ACPNADP+ oxidoreductase, EC 1.1.1.100
   12-methyl-3-oxo-tetra-decanoyl-ACP + H+ + NADPH ⇌ 12-methyl-3-hydroxy-tetra-decanoyl-ACP + NADP+  (cytosol)
   Genes: HMPREF1630_RS07435 or HMPREF1630_RS07620

40. 12-methyl-3-hydroxy-tetra-decanoyl-ACP hydro-lyase, EC 4.2.1.59
   12-methyl-3-hydroxy-tetra-decanoyl-ACP → 12-methyl-trans-tetra-dec-2-enoyl-ACP + H2O  (cytosol)

41. 12mtmrs2eACP[c][e]:nad[c]P+ oxidoreductase (A-specific), EC 1.3.1.10
   12-methyl-trans-tetra-dec-2-enoyl-ACP + H+ + NADPH → 12-methyl-tetra-decanoyl-ACP + NADP+  (cytosol)

42. 12-methyl-tetra-decanoyl-ACPmalonyl-[acyl-carrier-protein] C-acyltransferase (decarboxylating), EC 2.3.1.41
   12-methyl-tetra-decanoyl-ACP + H+ + Malonyl-[acyl-carrier protein] → 14-methyl-3-oxo-hexa-decanoyl-ACP + acyl carrier protein + CO2  (cytosol)

43. 14-methyl-3-oxo-hexa-decanoyl-ACPNADP+ oxidoreductase, EC 1.1.1.100
   14-methyl-3-oxo-hexa-decanoyl-ACP + H+ + NADPH ⇌ 14-methyl-3-hydroxy-hexa-decanoyl-ACP + NADP+  (cytosol)
   Genes: HMPREF1630_RS07620 or HMPREF1630_RS07435

44. 14-methyl-3-hydroxy-hexa-decanoyl-ACP hydro-lyase, EC 4.2.1.59
   14-methyl-3-hydroxy-hexa-decanoyl-ACP → 14-methyl-trans-hexa-dec-2-enoyl-ACP + H2O  (cytosol)

45. 14mtpalm2eACP[c][e]:nad[c]P+ oxidoreductase (A-specific), EC 1.3.1.10
   14-methyl-trans-hexa-dec-2-enoyl-ACP + H+ + NADPH → 14-methyl-hexa-decanoyl-ACP + NADP+  (cytosol)

46. Fatty acid biosynthesis (n-C18:0), reversed
   7 acyl carrier protein + 7 CO2 + 8 H2O + 16 NADP+ + Octadecanoyl-ACP (n-C18:0ACP) → Acetoacetyl-ACP + 23 H+ + 7 Malonyl-[acyl-carrier protein] + 16 NADPH  (cytosol)

47. 3-oxoacyl-[acyl-carrier-protein] reductase (n-C4:0), EC 1.1.1.100
   Acetoacetyl-ACP + H+ + NADPH ⇌ (3R)-3-Hydroxyacyl-[acyl-carrier protein] + NADP+  (cytosol)
   Genes: HMPREF1630_RS07435 or HMPREF1630_RS07620

48. 11-methyl-dodecanoyl-ACPmalonyl-[acyl-carrier-protein] C-acyltransferase (decarboxylating), EC 2.3.1.41
   11-methyl-dodecanoyl-ACP + H+ + Malonyl-[acyl-carrier protein] → 13-methyl-3-oxo-tetra-decanoyl-ACP + acyl carrier protein + CO2  (cytosol)

49. 13-methyl-3-oxo-tetra-decanoyl-ACPNADP+ oxidoreductase, EC 1.1.1.100
   13-methyl-3-oxo-tetra-decanoyl-ACP + H+ + NADPH ⇌ 13-methyl-3-hydroxy-tetra-decanoyl-ACP + NADP+  (cytosol)
   Genes: HMPREF1630_RS07435 or HMPREF1630_RS07620

50. 13-methyl-3-hydroxy-tetra-decanoyl-ACP hydro-lyase, EC 4.2.1.59
   13-methyl-3-hydroxy-tetra-decanoyl-ACP → 13-methyl-trans-tetra-dec-2-enoyl-ACP + H2O  (cytosol)

51. 13mtmrs2eACP[c][e]:nad[c]P+ oxidoreductase (A-specific), EC 1.3.1.10
   13-methyl-trans-tetra-dec-2-enoyl-ACP + H+ + NADPH → 13-methyl-tetra-decanoyl-ACP + NADP+  (cytosol)

52. 13-methyl-tetra-decanoyl-ACPmalonyl-[acyl-carrier-protein] C-acyltransferase (decarboxylating), EC 2.3.1.41
   13-methyl-tetra-decanoyl-ACP + H+ + Malonyl-[acyl-carrier protein] → 15-methyl-3-oxo-hexa-decanoyl-ACP + acyl carrier protein + CO2  (cytosol)

53. 15-methyl-3-oxo-hexa-decanoyl-ACPNADP+ oxidoreductase, EC 1.1.1.100
   15-methyl-3-oxo-hexa-decanoyl-ACP + H+ + NADPH ⇌ 15-methyl-3-hydroxy-hexa-decanoyl-ACP + NADP+  (cytosol)
   Genes: HMPREF1630_RS07435 or HMPREF1630_RS07620

54. 15-methyl-3-hydroxy-hexa-decanoyl-ACP hydro-lyase, EC 4.2.1.59
   15-methyl-3-hydroxy-hexa-decanoyl-ACP → 15-methyl-trans-hexa-dec-2-enoyl-ACP + H2O  (cytosol)

55. 15mtpalm2eACP[c][e]:nad[c]P+ oxidoreductase (A-specific), EC 1.3.1.10
   15-methyl-trans-hexa-dec-2-enoyl-ACP + H+ + NADPH → 15-methyl-hexa-decanoyl-ACP + NADP+  (cytosol)

56. 3-methylbutanoyl-ACPmalonyl-[acyl-carrier-protein] C-acyltransferase (decarboxylating), EC 2.3.1.41
   3-methylbutanoyl-ACP,isovaleryl-ACP + H+ + Malonyl-[acyl-carrier protein] → 5-methyl-3-oxo-hexanoyl-ACP + acyl carrier protein + CO2  (cytosol)

57. 5-methyl-3-oxo-hexanoyl-ACPNADP+ oxidoreductase, EC 1.1.1.100
   5-methyl-3-oxo-hexanoyl-ACP + H+ + NADPH ⇌ 5-methyl-3-hydroxy-hexanoyl-ACP + NADP+  (cytosol)
   Genes: HMPREF1630_RS07435 or HMPREF1630_RS07620

58. 5-methyl-3-hydroxy-hexanoyl-ACP hydro-lyase, EC 4.2.1.59
   5-methyl-3-hydroxy-hexanoyl-ACP → 5-methyl-trans-hex-2-enoyl-ACP + H2O  (cytosol)

59. 5mthex2eACP[c][e]:nad[c]P+ oxidoreductase (A-specific), EC 1.3.1.10
   5-methyl-trans-hex-2-enoyl-ACP + H+ + NADPH → 5-methyl-hexanoyl-ACP + NADP+  (cytosol)

60. 5-methyl-hexanoyl-ACPmalonyl-[acyl-carrier-protein] C-acyltransferase (decarboxylating), EC 2.3.1.41
   5-methyl-hexanoyl-ACP + H+ + Malonyl-[acyl-carrier protein] → 7-methyl-3-oxo-octanoyl-ACP + acyl carrier protein + CO2  (cytosol)

61. 7-methyl-3-oxo-octanoyl-ACPNADP+ oxidoreductase, EC 1.1.1.100
   7-methyl-3-oxo-octanoyl-ACP + H+ + NADPH ⇌ 7-methyl-3-hydroxy-octanoyl-ACP + NADP+  (cytosol)
   Genes: HMPREF1630_RS07435 or HMPREF1630_RS07620

62. 7-methyl-3-hydroxy-octanoyl-ACP hydro-lyase, EC 4.2.1.59
   7-methyl-3-hydroxy-octanoyl-ACP → 7-methyl-trans-oct-2-enoyl-ACP + H2O  (cytosol)

63. 7mtoct2eACP[c][e]:nad[c]P+ oxidoreductase (A-specific), EC 1.3.1.10
   7-methyl-trans-oct-2-enoyl-ACP + H+ + NADPH → 7-methyl-octanoyl-ACP + NADP+  (cytosol)

64. 7-methyl-octanoyl-ACPmalonyl-[acyl-carrier-protein] C-acyltransferase (decarboxylating), EC 2.3.1.41
   7-methyl-octanoyl-ACP + H+ + Malonyl-[acyl-carrier protein] → 9-methyl-3-oxo-decanoyl-ACP + acyl carrier protein + CO2  (cytosol)

65. 9-methyl-3-oxo-decanoyl-ACPNADP+ oxidoreductase, EC 1.1.1.100
   9-methyl-3-oxo-decanoyl-ACP + H+ + NADPH ⇌ 9-methyl-3-hydroxy-decanoyl-ACP + NADP+  (cytosol)
   Genes: HMPREF1630_RS07435 or HMPREF1630_RS07620

66. 9-methyl-3-hydroxy-decanoyl-ACP hydro-lyase, EC 4.2.1.59
   9-methyl-3-hydroxy-decanoyl-ACP → 9-methyl-trans-dec-2-enoyl-ACP + H2O  (cytosol)

67. 9mtdec2eACP[c][e]:nad[c]P+ oxidoreductase (A-specific, EC 1.3.1.10
   9-methyl-trans-dec-2-enoyl-ACP + H+ + NADPH → 9-methyl-decanoyl-ACP + NADP+  (cytosol)

68. 9-methyl-decanoyl-ACPmalonyl-[acyl-carrier-protein] C-acyltransferase (decarboxylating), EC 2.3.1.41
   9-methyl-decanoyl-ACP + H+ + Malonyl-[acyl-carrier protein] → 11-methyl-3-oxo-dodecanoyl-ACP + acyl carrier protein + CO2  (cytosol)

69. 11-methyl-3-oxo-dodecanoyl-ACPNADP+ oxidoreductase, EC 1.1.1.100
   11-methyl-3-oxo-dodecanoyl-ACP + H+ + NADPH ⇌ 11-methyl-3-hydroxy-dodecanoyl-ACP + NADP+  (cytosol)
   Genes: HMPREF1630_RS07435 or HMPREF1630_RS07620

70. 11-methyl-3-hydroxy-dodecanoyl-ACP hydro-lyase, EC 4.2.1.59
   11-methyl-3-hydroxy-dodecanoyl-ACP → 11-methyl-trans-dodec-2-enoyl-ACP + H2O  (cytosol)

71. 11mtddec2eACP[c][e]:nad[c]P+ oxidoreductase (A-specific), EC 1.3.1.10
   11-methyl-trans-dodec-2-enoyl-ACP + H+ + NADPH → 11-methyl-dodecanoyl-ACP + NADP+  (cytosol)

72. 4-methyl-3-oxo-hexanoyl-ACPmalonyl-[acyl-carrier-protein] C-acyltransferase (decarboxylating), EC 2.3.1.41
   2-methylbutanoyl-ACP,2-methylbutyryl-ACP + H+ + Malonyl-[acyl-carrier protein] → 4-methyl-3-oxo-hexanoyl-ACP + acyl carrier protein + CO2  (cytosol)

73. 4-methyl-3-oxo-hexanoyl-ACPNADP+ oxidoreductase, EC 1.1.1.100
   4-methyl-3-oxo-hexanoyl-ACP + H+ + NADPH ⇌ 4-methyl-3-hydroxy-hexanoyl-ACP + NADP+  (cytosol)
   Genes: HMPREF1630_RS07435 or HMPREF1630_RS07620

74. 4-methyl-3-hydroxy-hexanoyl-ACP hydro-lyase, EC 4.2.1.59
   4-methyl-3-hydroxy-hexanoyl-ACP → 4-methyl-trans-hex-2-enoyl-ACP + H2O  (cytosol)

75. 4mthex2eACP[c][e]:nad[c]P+ oxidoreductase (A-specific), EC 1.3.1.10
   4-methyl-trans-hex-2-enoyl-ACP + H+ + NADPH → 4-methyl-hexanoyl-ACP + NADP+  (cytosol)

76. 4-methyl-hexanoyl-ACPmalonyl-[acyl-carrier-protein] C-acyltransferase (decarboxylating), EC 2.3.1.41
   4-methyl-hexanoyl-ACP + H+ + Malonyl-[acyl-carrier protein] → 6-methyl-3-oxo-octanoyl-ACP + acyl carrier protein + CO2  (cytosol)

77. 6-methyl-3-oxo-octanoyl-ACPNADP+ oxidoreductase, EC 1.1.1.100
   6-methyl-3-oxo-octanoyl-ACP + H+ + NADPH ⇌ 6-methyl-3-hydroxy-octanoyl-ACP + NADP+  (cytosol)
   Genes: HMPREF1630_RS07620 or HMPREF1630_RS07435

78. 6-methyl-3-hydroxy-octanoyl-ACP hydro-lyase, EC 4.2.1.59
   6-methyl-3-hydroxy-octanoyl-ACP → 6-methyl-trans-oct-2-enoyl-ACP + H2O  (cytosol)

79. 6mtoct2eACP[c][e]:nad[c]P+ oxidoreductase (A-specific), EC 1.3.1.10
   6-methyl-trans-oct-2-enoyl-ACP + H+ + NADPH → 6-methyl-octanoyl-ACP + NADP+  (cytosol)

80. 6-methyl-octanoyl-ACPmalonyl-[acyl-carrier-protein] C-acyltransferase (decarboxylating), EC 2.3.1.41
   6-methyl-octanoyl-ACP + H+ + Malonyl-[acyl-carrier protein] → 8-methyl-3-oxo-decanoyl-ACP + acyl carrier protein + CO2  (cytosol)

81. 8-methyl-3-oxo-decanoyl-ACPNADP+ oxidoreductase, EC 1.1.1.100
   8-methyl-3-oxo-decanoyl-ACP + H+ + NADPH ⇌ 8-methyl-3-hydroxy-decanoyl-ACP + NADP+  (cytosol)
   Genes: HMPREF1630_RS07435 or HMPREF1630_RS07620

82. 8-methyl-3-hydroxy-decanoyl-ACP hydro-lyase, EC 4.2.1.59
   8-methyl-3-hydroxy-decanoyl-ACP → 8-methyl-trans-dec-2-enoyl-ACP + H2O  (cytosol)

83. 8mtdec2eACP[c][e]:nad[c]P+ oxidoreductase (A-specific), EC 1.3.1.10
   8-methyl-trans-dec-2-enoyl-ACP + H+ + NADPH → 8-methyl-decanoyl-ACP + NADP+  (cytosol)

84. 8-methyl-decanoyl-ACPmalonyl-[acyl-carrier-protein] C-acyltransferase (decarboxylating), EC 2.3.1.41
   8-methyl-decanoyl-ACP + H+ + Malonyl-[acyl-carrier protein] → 10-methyl-3-oxo-dodecanoyl-ACP + acyl carrier protein + CO2  (cytosol)

85. 10-methyl-3-oxo-dodecanoyl-ACPNADP+ oxidoreductase, EC 1.1.1.100
   10-methyl-3-oxo-dodecanoyl-ACP + H+ + NADPH ⇌ 10-methyl-3-hydroxy-dodecanoyl-ACP + NADP+  (cytosol)
   Genes: HMPREF1630_RS07435 or HMPREF1630_RS07620

Genes: HMPREF1630_RS07620, HMPREF1630_RS07435, HMPREF1630_RS09080, HMPREF1630_RS08085, HMPREF1630_RS04385